A KEGG organism pathway
Organism: Haloarcula hispanica ATCC 33960 (Prokaryotes > Archaea > Methanobacteriota > Haloarcula)
Genes are placed on KEGG's reference pathway by orthology. The organism may not use every step.

## Reaction sequence 1
Step 1: UDP-N-acetyl-alpha-D-glucosamine <=> UDP-N-acetyl-D-mannosamine (R00420, EC 5.1.3.14). Catalysed by UDP-N-acetylglucosamine 2-epimerase (non-hydrolysing): wecB (HAH_5168).
Step 2: UDP-N-acetyl-D-mannosamine => UDP-N-acetyl-D-mannosaminouronate. UDP-N-acetyl-D-mannosamine + 2 NAD+ + H2O <=> UDP-N-acetyl-D-mannosaminouronate + 2 NADH + 2 H+ (R03317, EC 1.1.1.336). Catalysed by UDP-N-acetyl-D-mannosaminuronic acid dehydrogenase: ugd2 (HAH_5156).

## Further reactions
- UDP-glucose => UDP-glucuronate. UDP-glucose + H2O + 2 NAD+ <=> UDP-glucuronate + 2 NADH + 2 H+ (R00286, EC 1.1.1.22). Catalysed by UDPglucose 6-dehydrogenase: ugd1 (HAH_0489).
- D-Glucose 1-phosphate => dTDP-glucose. dTTP + D-Glucose 1-phosphate <=> Diphosphate + dTDP-glucose (R02328, EC 2.7.7.24). Catalysed by glucose-1-phosphate thymidylyltransferase: graD4c (HAH_0485), rffH1 (HAH_0488), rfbA1 (HAH_1291), graD4b (HAH_2471), rfbA2 (HAH_2787), rffH3 (HAH_5332); UDP-N-acetylglucosamine diphosphorylase / glucose-1-phosphate thymidylyltransferase / UDP-N-acetylgalactosamine diphosphorylase / glucosamine-1-phosphate N-acetyltransferase / galactosamine-1-phosphate N-acetyltransferase: rffH2 (HAH_1684).
- D-Mannose 1-phosphate <=> GDP-mannose. GTP + D-Mannose 1-phosphate <=> Diphosphate + GDP-mannose (R00885, EC 2.7.7.13). Catalysed by mannose-1-phosphate guanylyltransferase: manC (HAH_0029).
- N-Acetyl-alpha-D-glucosamine 1-phosphate => UDP-N-acetyl-alpha-D-glucosamine. UTP + N-Acetyl-alpha-D-glucosamine 1-phosphate <=> Diphosphate + UDP-N-acetyl-alpha-D-glucosamine (R00416, EC 2.7.7.23). Catalysed by UDP-N-acetylglucosamine diphosphorylase / glucose-1-phosphate thymidylyltransferase / UDP-N-acetylgalactosamine diphosphorylase / glucosamine-1-phosphate N-acetyltransferase / galactosamine-1-phosphate N-acetyltransferase: rffH2.

The pathway described above: O-Antigen nucleotide sugar biosynthesis - Haloarcula hispanica ATCC 33960
KEGG pathway hhi00541
Class: Metabolism > Glycan biosynthesis and metabolism

## Modules complete in this genome
- UDP-ManNAcA biosynthesis, UDP-GlcNAc => UDP-ManNAcA (M01014)
